# Lipopolysaccharide biosynthesis - Burkholderiales bacterium GJ-E10
KEGG pathway bbag00540
Organism: Burkholderiales bacterium GJ-E10 (Prokaryotes > Bacteria > Betaproteobacteria > unclassified Burkholderiales)
Derived from the reference map by orthology, which does not show that the pathway is active here.
Only part of this genome's gene assignments is listed here.
Class: Metabolism > Glycan biosynthesis and metabolism

[KDO2-lipid A biosynthesis, Raetz pathway, LpxL-LpxM type (module M00060, partly present)]
Step 1: UDP-N-acetyl-alpha-D-glucosamine => UDP-3-O-(3-hydroxytetradecanoyl)-N-acetylglucosamine. (3R)-3-Hydroxytetradecanoyl-[acyl-carrier protein] + UDP-N-acetyl-alpha-D-glucosamine <=> Acyl-carrier protein + UDP-3-O-(3-hydroxytetradecanoyl)-N-acetylglucosamine (R04567, EC 2.3.1.129). Catalysed by UDP-N-acetylglucosamine acyltransferase: E1O_15420.
Step 2: UDP-3-O-(3-hydroxytetradecanoyl)-N-acetylglucosamine => UDP-3-O-(3-hydroxytetradecanoyl)-D-glucosamine. UDP-3-O-(3-hydroxytetradecanoyl)-N-acetylglucosamine + H2O <=> UDP-3-O-(3-hydroxytetradecanoyl)-D-glucosamine + Acetate (R04587, EC 3.5.1.108). Catalysed by UDP-3-O-[3-hydroxymyristoyl] N-acetylglucosamine deacetylase: E1O_23550.
Step 3: UDP-3-O-(3-hydroxytetradecanoyl)-D-glucosamine => UDP-2,3-bis(3-hydroxytetradecanoyl)glucosamine. UDP-3-O-(3-hydroxytetradecanoyl)-D-glucosamine + (3R)-3-Hydroxytetradecanoyl-[acyl-carrier protein] <=> UDP-2,3-bis(3-hydroxytetradecanoyl)glucosamine + Acyl-carrier protein (R04550, EC 2.3.1.191). Catalysed by UDP-3-O-[3-hydroxymyristoyl] glucosamine N-acyltransferase: E1O_15440.
Step 4: UDP-2,3-bis(3-hydroxytetradecanoyl)glucosamine => Lipid X. UDP-2,3-bis(3-hydroxytetradecanoyl)glucosamine + H2O <=> UMP + Lipid X (R04549, EC 3.6.1.54). Catalysed by UDP-2,3-diacylglucosamine hydrolase: E1O_21270.
Step 5: UDP-2,3-bis(3-hydroxytetradecanoyl)glucosamine + Lipid X => Lipid A disaccharide. UDP-2,3-bis(3-hydroxytetradecanoyl)glucosamine + Lipid X <=> UDP + Lipid A disaccharide (R04606, EC 2.4.1.182). Catalysed by lipid-A-disaccharide synthase: E1O_15410.
Step 6: Lipid A disaccharide => 2,3,2'3'-Tetrakis(3-hydroxytetradecanoyl)-D-glucosaminyl-1,6-beta-D-glucosamine 1,4'-bisphosphate. ATP + Lipid A disaccharide <=> ADP + 2,3,2'3'-Tetrakis(3-hydroxytetradecanoyl)-D-glucosaminyl-1,6-beta-D-glucosamine 1,4'-bisphosphate (R04657, EC 2.7.1.130). Catalysed by tetraacyldisaccharide 4'-kinase: E1O_14690.
Step 7: 2,3,2'3'-Tetrakis(3-hydroxytetradecanoyl)-D-glucosaminyl-1,6-beta-D-glucosamine 1,4'-bisphosphate => 3-Deoxy-D-manno-octulosonyl-lipid IV(A). 2,3,2'3'-Tetrakis(3-hydroxytetradecanoyl)-D-glucosaminyl-1,6-beta-D-glucosamine 1,4'-bisphosphate + CMP-3-deoxy-D-manno-octulosonate <=> 3-Deoxy-D-manno-octulosonyl-lipid IV(A) + CMP (R04658, EC 2.4.99.12). Catalysed by 3-deoxy-D-manno-octulosonic-acid transferase: E1O_07990.
Step 8: 3-Deoxy-D-manno-octulosonyl-lipid IV(A) => KDO2-lipid IVA. 3-Deoxy-D-manno-octulosonyl-lipid IV(A) + CMP-3-deoxy-D-manno-octulosonate <=> KDO2-lipid IVA + CMP (R05074, EC 2.4.99.13). Catalysed by 3-deoxy-D-manno-octulosonic-acid transferase: E1O_07990.
Step 9: KDO2-lipid IVA => Lauroyl-KDO2-lipid IV(A). Dodecanoyl-[acyl-carrier protein] + KDO2-lipid IVA <=> Lauroyl-KDO2-lipid IV(A) + Acyl-carrier protein (R05146, EC 2.3.1.241). Catalysed by Kdo2-lipid IVA lauroyltransferase/acyltransferase: E1O_26780, E1O_26790.
Step 10: Lauroyl-KDO2-lipid IV(A) => KDO2-lipid A. Reaction R05075.

[Further reactions]
  KDO2-lipid A => (S)-2-Hydroxymyristate-modified lipid A. KDO2-lipid A + 2-Oxoglutarate + Oxygen <=> (S)-2-Hydroxymyristate-modified lipid A + Succinate + CO2 (R12210, EC 1.14.11.-). Catalysed by beta-hydroxylase: E1O_08110.
  Octadecanoyl-[acyl-carrier protein] + H. pylori KDO2-lipid IVA <=> Stearoyl-KDO2-lipid IVA + Acyl-carrier protein (R12193, EC 2.3.1.-). Catalysed by Kdo2-lipid IVA lauroyltransferase/acyltransferase: E1O_26780, E1O_26790.
  3-Deoxy-D-manno-octulosonyl-lipid IV(A) + CMP-3-deoxy-D-manno-octulosonate <=> Di[3-deoxy-D-manno-octulosonyl]-lipid IV(A) + CMP (R06285, EC 2.4.99.13). Catalysed by 3-deoxy-D-manno-octulosonic-acid transferase: E1O_07990.

[Other genes on the map]
  E1O_08000: lipopolysaccharide heptosyltransferase I [K02841; EC 2.4.99.23]
  E1O_20860: uncharacterized protein [K02843; EC 2.4.99.24]
  E1O_20960: o-antigen polymerase [K02847; EC 2.4.99.26]
